Exchange and demand reactions in an organism or community that the file does not name
Subsystem of cleanWorkspace (franciscozorrilla/Chalmers-iGEM2018), a genome-scale metabolic model of an organism or community that the file does not name. It holds 11 reactions.

Boundary reactions, system, enters the system: L-Methionine; L-Tryptophan; L-Glutamine; L-Histidine; L-Lysine; L-Phenylalanine; L-Valine; L-Threonine; L-Isoleucine; L-Leucine; Succinate.